One subsystem of EMBL GEMs Prevotella baroniae DSM 16972 JCM 13447, a genome-scale metabolic model of Prevotella baroniae DSM 16972 JCM 13447: 4 reactions and 2 genes.
The model file names no subsystems; reactions are grouped by the subsystem or pathway that their identifiers have in BiGG, VMH, KEGG or MetaCyc, so a group may be only a fragment of its pathway.

1. Dihydrodipicolinate reductase (NADH) reversible, EC 1.3.1.26
   2,3-Dihydrodipicolinate + H+ + NADH ⇌ NAD+ + 2,3,4,5-Tetrahydrodipicolinate  (cytosol)
   Genes: WP_021590753.1

2. L-2,3,4,5-tetrahydrodipicolinate N2-acetyltransferase, EC 2.3.1.89
   Acetyl-CoA + H2O + 2,3,4,5-Tetrahydrodipicolinate → CoA + N-Acetyl-L-2-amino-6-oxopimelate  (cytosol)

3. E N-acetyl-L,L-diaminopimelate aminotransferase, EC 2.6.1.-
   L-Glutamate + N-Acetyl-L-2-amino-6-oxopimelate ⇌ 2-Oxoglutarate + N6-Acetyl-LL-2,6-diaminoheptanedioate  (cytosol)
   Genes: WP_027444719.1

4. N-acetyl-L,L-diaminopimelate deacetylase, EC 3.5.1.47
   H2O + N6-Acetyl-LL-2,6-diaminoheptanedioate ⇌ LL-2,6-Diaminoheptanedioate + Acetate  (cytosol)

Subsystem: Lysine biosynthesis